# Vitamin B6 metabolism - Pseudomonas sp. DY-1
KEGG pathway psdy00750
Organism: Pseudomonas sp. DY-1 (Prokaryotes > Bacteria > other Gammaproteobacteria > Pseudomonas)
The steps and any description are KEGG's general ones. This genome's genes are matched to them by orthology.
Only part of this genome's gene assignments is listed here.
Class: Metabolism > Metabolism of cofactors and vitamins

Pyridoxal phosphate biosynthesis, erythrose-4P => pyridoxal-P (module M00124, partly present)
(1) D-Erythrose 4-phosphate <=> 4-Phospho-D-erythronate. D-Erythrose 4-phosphate + NAD+ + H2O <=> 4-Phospho-D-erythronate + NADH + H+ (R01825, EC 1.2.1.72). Catalysed by D-erythrose 4-phosphate dehydrogenase: epd (D6Z43_18330).
(2) 4-Phospho-D-erythronate <=> 2-Oxo-3-hydroxy-4-phosphobutanoate. Reaction R04210.
(3) 2-Oxo-3-hydroxy-4-phosphobutanoate <=> O-Phospho-4-hydroxy-L-threonine. O-Phospho-4-hydroxy-L-threonine + 2-Oxoglutarate <=> 2-Oxo-3-hydroxy-4-phosphobutanoate + L-Glutamate (R05085, EC 2.6.1.52). Catalysed by phosphoserine aminotransferase: serC (D6Z43_01820).
(4) O-Phospho-4-hydroxy-L-threonine => 2-Amino-3-oxo-4-phosphonooxybutyrate. O-Phospho-4-hydroxy-L-threonine + NAD+ <=> 2-Amino-3-oxo-4-phosphonooxybutyrate + NADH + H+ (R05681, EC 1.1.1.262). Catalysed by 4-hydroxythreonine-4-phosphate dehydrogenase: pdxA (D6Z43_17225).
(5) 2-Amino-3-oxo-4-phosphonooxybutyrate => 3-Amino-2-oxopropyl phosphate. 2-Amino-3-oxo-4-phosphonooxybutyrate <=> 3-Amino-2-oxopropyl phosphate + CO2 (R07406, EC 1.1.1.262). Catalysed by 4-hydroxythreonine-4-phosphate dehydrogenase: pdxA.
(6) 3-Amino-2-oxopropyl phosphate => Pyridoxine phosphate. Reaction R05838.
(7) Pyridoxine phosphate => Pyridoxal phosphate. Pyridoxine phosphate + Oxygen <=> Hydrogen peroxide + Pyridoxal phosphate (R00278, EC 1.4.3.5). Catalysed by pyridoxamine 5'-phosphate oxidase: pdxH (D6Z43_00665).

Further reactions
* O-Phospho-4-hydroxy-L-threonine => 4-Hydroxy-L-threonine. O-Phospho-4-hydroxy-L-threonine + H2O <=> 4-Hydroxy-L-threonine + Orthophosphate (R05086, EC 4.2.3.1). Catalysed by threonine synthase: D6Z43_25575.
* Pyridoxine <=> Pyridoxal. Pyridoxine + Oxygen <=> Pyridoxal + Hydrogen peroxide (R01711, EC 1.4.3.5). Catalysed by pyridoxamine 5'-phosphate oxidase: pdxH.
* Pyridoxamine phosphate => Pyridoxal phosphate. Pyridoxamine phosphate + H2O + Oxygen <=> Pyridoxal phosphate + Ammonia + Hydrogen peroxide (R00277, EC 1.4.3.5). Catalysed by pyridoxamine 5'-phosphate oxidase: pdxH.
* Pyridoxamine <=> Pyridoxal. Pyridoxamine + H2O + Oxygen <=> Pyridoxal + Ammonia + Hydrogen peroxide (R01710, EC 1.4.3.5). Catalysed by pyridoxamine 5'-phosphate oxidase: pdxH.
